One subsystem of workspaceFinalTests12thSep (franciscozorrilla/Chalmers-iGEM2018), a genome-scale metabolic model of an organism or community that the file does not name: 6 reactions.
The model file names no subsystems; reactions are grouped by the subsystem or pathway that their identifiers have in BiGG, VMH, KEGG or MetaCyc, so a group may be only a fragment of its pathway.

- 4-Methyl-2-oxopentanoate + CO2 ⇌ 3-Carboxy-4-methyl-2-oxopentanoate in the system. Spontaneous Rxn, no gene assigned.
- 3-Carboxy-2-hydroxy-4-methylpentanoate ⇌ 2-Isopropylmaleate + H2O in the system. 3-Isopropylmalate hydro-lyase, no gene assigned.
- 2-Methylmaleate + H2O ⇌ (R)-2-Methylmalate in the system. R 2 Methylmalate hydro lyase, no gene assigned.
- Acetyl-CoA + H2O + Pyruvate ⇌ (R)-2-Methylmalate + CoA in the system. D-citramalate synthase, no gene assigned.
- 2-Methylmaleate + H2O ⇌ D-erythro-3-Methylmalate in the system. 3-isopropylmalate, no gene assigned.
- 2-Oxobutanoate + CO2 + NADH ⇌ NAD+ + D-erythro-3-Methylmalate in the system. (2R,3S)-3-methylmalate:NAD+ oxidoreductase, no gene assigned.

Subsystem: Valine, leucine and isoleucine biosynthesis